One subsystem of AGORA2 Salmonella enterica subsp enterica serovar Enteritidis str 648900 1 16, a genome-scale metabolic model of Salmonella enterica subsp enterica serovar Enteritidis str 648900 1 16, version 2.01: 22 reactions and 25 genes.

1. 2-oxodipate:lipoamide 2-oxidoreductase(decarboxylating and acceptor-succinylating)
   2-oxoadipate(2-) + CoA + NAD+ → CO2 + glutaryl-CoA(5-) + NADH  (cytosol)
   Genes: WP_000972965.1

2. Lysine biosynthesis AAA pathway 2/AcetylCoA to Lysine
   N2-Acetyl-L-aminoadipyl-delta-phosphate + NADPH → N2-Acetyl-L-aminoadipate semialdehyde + NADP+ + phosphate  (cytosol)
   Genes: WP_000799940.1 or WP_001289141.1 or SEEE0116_RS41845

3. N2-(D-1-carboxylethyl)-L-lysine:NADP+ oxidoreductase (L-lysine-forming)
   H2O + Lysopine + NADP+ ⇌ H+ + L-lysine + NADPH + Pyruvate  (cytosol)
   Genes: SEEE0116_RS31040 or WP_000412192.1

4. Lysine 2,3-aminomutase (EC 5.4.3.2)
   L-lysine ⇌ (3S)-3,6-Diaminohexanoate  (cytosol)
   Genes: SEEE0116_RS36080

5. lysine decarboxylase, EC 4.1.1.18
   H+ + L-lysine → 1,5-Diaminopentane + CO2  (cytosol)
   Genes: (WP_000978691.1 or WP_001278580.1) or SEEE0116_RS25815 or SEEE0116_RS30375

6. Cadaverine aminotranferase
   1,5-Diaminopentane + 2-Oxoglutarate → L-glutamate + H2O + H+ + Piperideine  (cytosol)

7. 5-aminopentanoate:2-oxoglutarate aminotransferase, EC 2.6.1.48
   5-Aminopentanoate + 2-Oxoglutarate ⇌ L-glutamate + 5-Oxopentanoate  (cytosol)

8. succinyldiaminopimelate transaminase, EC 2.6.1.17
   2-Oxoglutarate + N-Succinyl-LL-2,6-diaminoheptanedioate ⇌ L-glutamate + N-Succinyl-2-L-amino-6-oxoheptanedioate  (cytosol)
   Genes: 984222.3.3590_8.peg

9. glutarate-semialdehyde:NAD+ oxidoreductase, EC 1.2.1.20
   H2O + NAD+ + 5-Oxopentanoate ⇌ Glutarate + 2 H+ + NADH  (cytosol)

10. glutaryl-CoA synthetase, EC 6.2.1.6
   ATP + CoA + Glutarate → ADP + glutaryl-CoA(5-) + phosphate  (cytosol)

11. Piperideine dehydrogenase, EC 1.5.1
   2 H2O + NAD+ + Piperideine → 5-Aminopentanoate + H+ + NADH  (cytosol)

12. Lysine racemase
   L-lysine ⇌ D-lysine  (cytosol)
   Genes: SEEE0116_RS34330 or SEEE0116_RS29300

13. D-2,6-Diaminohexanoic acid 5,6-aminomutase
   D-lysine ⇌ 2,5-Diaminohexanoate  (cytosol)
   Genes: WP_000045262.1

14. 4-hydroxy-tetrahydrodipicolinate synthase
   L-Aspartate 4-semialdehyde + Pyruvate ⇌ 4-hydroxy-tetrahydrodipicolinate + H2O + H+  (cytosol)
   Genes: 984222.3.4271.peg

15. 4-hydroxy-tetrahydrodipicolinate reductase
   4-hydroxy-tetrahydrodipicolinate + H+ + NADH ⇌ H2O + NAD+ + 2,3,4,5-Tetrahydrodipicolinate  (cytosol)
   Genes: 984222.3.996.peg

16. tetrahydrodipicolinate succinylase, EC 2.3.1.117
   H2O + Succinyl-CoA + 2,3,4,5-Tetrahydrodipicolinate → CoA + N-Succinyl-2-L-amino-6-oxoheptanedioate  (cytosol)
   Genes: 984222.3.1163.peg

17. N-acetyl-L,L-diaminopimelate deacetylase, EC 3.5.1.47
   H2O + N6-Acetyl-LL-2,6-diaminoheptanedioate ⇌ LL-2,6-Diaminoheptanedioate + Acetate  (cytosol)
   Genes: 984222.3.1997_17.peg

18. diaminopimelate epimerase, EC 5.1.1.7
   LL-2,6-Diaminoheptanedioate ⇌ meso-2,6-Diaminoheptanedioate  (cytosol)
   Genes: WP_001160671.1 or SEEE0116_RS34155

19. diaminopimelate decarboxylase, EC 4.1.1.20
   meso-2,6-Diaminoheptanedioate + H+ → CO2 + L-lysine  (cytosol)
   Genes: 984222.3.2812_21.peg or 984222.3.925_21.peg

20. HMR 6975, EC 2.1.1.43
   S-Adenosyl-L-methionine + Peptidyl-L-lysine → Protein N6-Methyl-L-Lysine + S-Adenosyl-L-homocysteine  (cytosol)
   Genes: SEEE0116_RS25485

21. S-Adenosyl-L-Methionine:Cytochrome-C-L-Lysine N6-Methyltransferase, EC 2.1.1.43
   Protein N6-Methyl-L-Lysine + S-Adenosyl-L-methionine → Protein N6,N6-dimethyl-L-lysine + S-Adenosyl-L-homocysteine  (cytosol)
   Genes: SEEE0116_RS25485

22. succinyl-diaminopimelate desuccinylase, EC 3.5.1.18
   H2O + N-Succinyl-LL-2,6-diaminoheptanedioate → LL-2,6-Diaminoheptanedioate + Succinate  (cytosol)
   Genes: 984222.3.4265.peg

Subsystem: Lysine metabolism